Path2Models BMID000000140521: Nicotinate and nicotinamide metabolism
Organism: Tepidanaerobacter acetatoxydans (strain DSM 21804 / JCM 16047 / Re1)
12 reactions and 10 genes.
The model assigns no subsystems; reactions are grouped by the KEGG pathway of their KEGG reaction, so a group may be only a fragment of its pathway. Arrows are two-way because the pipeline did not curate directions.

reaction | equation | compartment | EC | gene rule | PMID
MNXR8773_i: 6-oxo-1,4,5,6-tetrahydronicotinate amidohydrolase | 2 H2O + 1,4,5,6-tetrahydro-6-oxonicotinate ⇌ NH4(+) + 2-formylglutarate(2-) | intracellular | 3.5.2.18 | TepRe1_0414 | -
MNXR3769_i: deamido-NAD+:ammonia ligase (AMP-forming) | H(+) + diphosphate(3-) + AMP + NAD(+) ⇌ NH4(+) + ATP + deamido-NAD(2-) | intracellular | 6.3.1.5, 6.3.5.1 | TepRe1_1169 | -
MNXR3836_i: ATP:nicotinamide-nucleotide adenylyltransferase | H(+) + nicotinate beta-D-ribonucleotide + ATP ⇌ diphosphate(3-) + deamido-NAD(2-) | intracellular | 2.7.7.1, 2.7.7.18 | TepRe1_1512 | -
MNXR33034_i: Deamido-NAD+:L-glutamine amido-ligase (AMP-forming) | H2O + ATP + deamido-NAD(2-) + L-glutamine zwitterion ⇌ H(+) + diphosphate(3-) + AMP + NAD(+) + L-glutamate | intracellular | 6.3.1.5, 6.3.5.1 | TepRe1_1169 | -
MNXR3827_i: ATP:nicotinamide-nucleotide adenylyltransferase | H(+) + ATP + beta-nicotinamide D-ribonucleotide ⇌ diphosphate(3-) + NAD(+) | intracellular | 2.7.7.1, 2.7.7.18 | TepRe1_1512 | -
MNXR3759_i: ATP:NAD+ 2'-phosphotransferase | H(+) + NADP(+) + ADP ⇌ ATP + NAD(+) | intracellular | 2.7.1.23 | TepRe1_1389 or TepRe1_1732 or TepRe1_1733 or TepRe1_1734 | -
MNXR3771_i: NADPH:NAD+ oxidoreductase | NADPH + NAD(+) ⇌ NADH(2-) + NADP(+) | intracellular | 1.6.1.1, 1.6.1.2 | TepRe1_1732 or TepRe1_1733 or TepRe1_1734 or TepRe1_1389 | -
MNXR55749_i: Nicotinate D-ribonucleotide:diphosphate phosphoribosyltransferase | H(+) + nicotinate + 5-phosphoribosyl diphosphate ⇌ diphosphate(3-) + nicotinate beta-D-ribonucleotide | intracellular | 2.4.2.11 | TepRe1_1608 | -
MNXR3870_i: Nicotinate D-ribonucleotide phosphohydrolase | nicotinate beta-D-ribonucleotide + H2O ⇌ beta-D-ribosylnicotinate + phosphate | intracellular | 3.1.3.5 | TepRe1_1333 | -
MNXR3856_i: Nicotinate D-ribonucleoside:orthophosphate ribosyltransferase | H(+) + nicotinate + alpha-D-ribose 1-phosphate(2-) ⇌ beta-D-ribosylnicotinate + phosphate | intracellular | 2.4.2.1 | TepRe1_1990 | -
MNXR15016_i: Nicotinamide ribonucleotide phosphohydrolase | H2O + beta-nicotinamide D-ribonucleotide ⇌ beta-nicotinamide D-riboside + phosphate | intracellular | 3.1.3.5 | TepRe1_1333 | -
MNXR4360_i: N-Ribosylnicotinamide:orthophosphate ribosyltransferase | H(+) + nicotinamide + alpha-D-ribose 1-phosphate(2-) ⇌ beta-nicotinamide D-riboside + phosphate | intracellular | 2.4.2.1 | TepRe1_1990 | -